A KEGG organism pathway
Organism: Yersinia pseudotuberculosis PA3606 (Prokaryotes > Bacteria > Enterobacteria > Yersinia)
Projected from a reference pathway through KEGG orthologs, so not all of it need apply to this organism.

Reaction sequence 1
1. D-Galactose <=> alpha-D-Galactose (R10619, EC 5.1.3.3). Catalysed by aldose 1-epimerase: galM (BZ19_564).
2. alpha-D-Galactose => alpha-D-Galactose 1-phosphate. ATP + alpha-D-Galactose <=> ADP + alpha-D-Galactose 1-phosphate (R01092, EC 2.7.1.6). Catalysed by galactokinase: galK (BZ19_565).
3. alpha-D-Galactose 1-phosphate + UDP-glucose <=> UDP-alpha-D-galactose + D-Glucose 1-phosphate. UDP-glucose + alpha-D-Galactose 1-phosphate <=> D-Glucose 1-phosphate + UDP-alpha-D-galactose (R00955, EC 2.7.7.12). Catalysed by UDPglucose--hexose-1-phosphate uridylyltransferase: galT (BZ19_566).
4. UDP-alpha-D-galactose <=> UDP-glucose. UDP-glucose <=> UDP-alpha-D-galactose (R00291, EC 5.1.3.2). Catalysed by UDP-glucose 4-epimerase: galE (BZ19_567).

Further reactions
- D-Tagatose 6-phosphate <=> D-Tagatose 1,6-bisphosphate. D-Tagatose 6-phosphate + ATP <=> D-Tagatose 1,6-bisphosphate + ADP (R03236, EC 2.7.1.11). Catalysed by 6-phosphofructokinase 1: pfkA (BZ19_3535).
- D-Tagatose 1,6-bisphosphate <=> Glycerone phosphate + D-Glyceraldehyde 3-phosphate (R01069, EC 4.1.2.40). Catalysed by tagatose 1,6-diphosphate aldolase GatY/KbaY: BZ19_2468; D-tagatose-1,6-bisphosphate aldolase subunit GatZ/KbaZ: BZ19_2456.
- D-Tagatose 6-phosphate <=> D-Tagatose 1,6-bisphosphate. CTP + D-Tagatose 6-phosphate <=> CDP + D-Tagatose 1,6-bisphosphate (R03237, EC 2.7.1.11). Catalysed by 6-phosphofructokinase 1: pfkA.
- D-Tagatose 6-phosphate <=> D-Tagatose 1,6-bisphosphate. UTP + D-Tagatose 6-phosphate <=> UDP + D-Tagatose 1,6-bisphosphate (R03238, EC 2.7.1.11). Catalysed by 6-phosphofructokinase 1: pfkA.
- D-Tagatose 6-phosphate <=> D-Tagatose 1,6-bisphosphate. ITP + D-Tagatose 6-phosphate <=> IDP + D-Tagatose 1,6-bisphosphate (R03239, EC 2.7.1.11). Catalysed by 6-phosphofructokinase 1: pfkA.
- Lactose => alpha-D-Glucose + D-Galactose. Lactose + H2O <=> alpha-D-Glucose + D-Galactose (R01678, EC 3.2.1.23). Catalysed by beta-galactosidase: BZ19_1782.
- alpha-D-Glucose <=> alpha-D-Glucose 6-phosphate. ATP + alpha-D-Glucose <=> ADP + alpha-D-Glucose 6-phosphate (R01786, EC 2.7.1.2). Catalysed by glucokinase: glk (BZ19_2065).
- Galactan => D-Galactose. Galactan + H2O <=> D-Galactose + Galactan (R01105, EC 3.2.1.23). Catalysed by beta-galactosidase: BZ19_1782; beta-galactosidase: BZ19_2477.
- alpha-D-Galactosyl-(1->3)-1D-myo-inositol <=> D-Galactose + myo-Inositol. alpha-D-Galactosyl-(1->3)-1D-myo-inositol + H2O <=> myo-Inositol + D-Galactose (R01194, EC 3.2.1.22). Catalysed by alpha-galactosidase: BZ19_1032.
- Raffinose => Sucrose. Raffinose + H2O <=> D-Galactose + Sucrose (R01103, EC 3.2.1.22). Catalysed by alpha-galactosidase: BZ19_1032.
- Sucrose => D-Glucose + D-Fructose. Sucrose + H2O <=> D-Fructose + D-Glucose (R00801, EC 3.2.1.20). Catalysed by alpha-glucosidase: BZ19_2473, BZ19_279.
- Melibiose => D-Galactose + D-Glucose. Melibiose + H2O <=> D-Galactose + D-Glucose (R01101, EC 3.2.1.22). Catalysed by alpha-galactosidase: BZ19_1032.
- Stachyose => D-Galactose + Raffinose. Stachyose + H2O <=> Raffinose + D-Galactose (R03634, EC 3.2.1.22). Catalysed by alpha-galactosidase: BZ19_1032.
- D-Gal alpha 1->6D-Gal alpha 1->6D-Glucose => Melibiose + D-Galactose. D-Gal alpha 1->6D-Gal alpha 1->6D-Glucose + H2O <=> D-Galactose + Melibiose (R05549, EC 3.2.1.22). Catalysed by alpha-galactosidase: BZ19_1032.
- D-Glucose 1-phosphate <=> UDP-glucose. UTP + D-Glucose 1-phosphate <=> Diphosphate + UDP-glucose (R00289, EC 2.7.7.9). Catalysed by UTP--glucose-1-phosphate uridylyltransferase: galU (BZ19_989), galU (BZ19_990).
- D-Glucose 1-phosphate <=> alpha-D-Glucose 6-phosphate (R00959, EC 5.4.2.2). Catalysed by phosphoglucomutase: pgm (BZ19_2294).
- 3-beta-D-Galactosyl-sn-glycerol <=> Glycerol + D-Galactose. 3-beta-D-Galactosyl-sn-glycerol + H2O <=> D-Galactose + Glycerol (R01104, EC 3.2.1.22). Catalysed by alpha-galactosidase: BZ19_1032.
- Epimelibiose <=> D-Mannose + D-Galactose. Epimelibiose + H2O <=> D-Mannose + D-Galactose (R01329, EC 3.2.1.22). Catalysed by alpha-galactosidase: BZ19_1032.
- Melibiitol <=> D-Sorbitol + D-Galactose. Melibiitol + H2O <=> D-Sorbitol + D-Galactose (R02926, EC 3.2.1.22). Catalysed by alpha-galactosidase: BZ19_1032.
- N-Acetyl-D-galactosamine => N-Acetyl-D-galactosamine 6-phosphate. N-Acetyl-D-galactosamine + Protein N(pi)-phospho-L-histidine <=> N-Acetyl-D-galactosamine 6-phosphate + Protein histidine (R08366, EC 2.7.1.-). Catalysed by N-acetylgalactosamine PTS system EIIA component: BZ19_2461; N-acetylgalactosamine PTS system EIIB component: BZ19_2458; N-acetylgalactosamine PTS system EIIC component: BZ19_2459; N-acetylgalactosamine PTS system EIID component: BZ19_2460.
- N-Acetyl-D-galactosamine 6-phosphate => D-Galactosamine 6-phosphate. N-Acetyl-D-galactosamine 6-phosphate + H2O <=> D-Galactosamine 6-phosphate + Acetate (R05168, EC 3.5.1.-). Catalysed by N-acetylgalactosamine-6-phosphate deacetylase: nagA (BZ19_2462).
- D-Galactosamine 6-phosphate => D-Tagatose 6-phosphate. D-Galactosamine 6-phosphate + H2O <=> D-Tagatose 6-phosphate + Ammonia (R08365, EC 3.5.99.-). Catalysed by D-galactosamine 6-phosphate deaminase/isomerase: BZ19_2457.
- D-Galactosamine => D-Galactosamine 6-phosphate. D-Galactosamine + Protein N(pi)-phospho-L-histidine <=> D-Galactosamine 6-phosphate + Protein histidine (R08367, EC 2.7.1.-). Catalysed by N-acetylgalactosamine PTS system EIIA component: BZ19_2461.

Name of this pathway: Galactose metabolism - Yersinia pseudotuberculosis PA3606
KEGG pathway ypf00052
Class: Metabolism > Carbohydrate metabolism

Modules complete in this genome
- Galactose degradation, Leloir pathway, galactose => alpha-D-glucose-1P (M00632)
- UDP-Gal biosynthesis, Gal => UDP-Gal (M00554)
